One subsystem of 1262910.0 (lanl/friendlyNets), a genome-scale metabolic model of Oscillibacter sp. CAG:155: 11 reactions and 23 genes.
The model file names no subsystems; reactions are grouped by the subsystem or pathway that their identifiers have in BiGG, VMH, KEGG or MetaCyc, so a group may be only a fragment of its pathway.

- L-Aspartate ⇌ D-Aspartate in the cytosol. aspartate racemase (EC 5.1.1.13), encoded by CDC72700.1 or CDC70530.1.
- H2O + 2 ATP + CO2 + NH3 → Carbamoylphosphate + 2 ADP + Phosphate + 3 H+ in the cytosol. Carbon-dioxide:ammonia ligase (ADP-forming,carbamate-phosphorylating) (EC 6.3.4.16, 6.3.4.16-), encoded by CDC73398.1.
- ATP + L-Aspartate + Citrulline → PPi + AMP + 2 H+ + L-Argininosuccinate in the cytosol. L-Citrulline:L-aspartate ligase (AMP-forming) (EC 6.3.4.5), encoded by CDC68349.1.
- L-Argininosuccinate ⇌ L-Arginine + Fumarate in the cytosol. 2-(Nomega-L-arginino)succinate arginine-lyase (fumarate-forming) (EC 4.3.2.1), encoded by CDC68350.1.
- L-Glutamine + H2O + ATP + L-Aspartate → L-Asparagine + PPi + AMP + L-Glutamate + 2 H+ in the cytosol. L-aspartate:L-glutamine amido-ligase (AMP-forming) (EC 6.3.5.4), encoded by CDC68126.1 or CDC70344.1.
- L-Glutamine + D-fructose-6-phosphate ⇌ L-Glutamate + D-Glucosamine phosphate in the cytosol. L-glutamine:D-fructose-6-phosphate isomerase (deaminating) (EC 2.6.1.16), encoded by CDC69290.1.
- ATP + NH3 + L-Glutamate → ADP + Phosphate + L-Glutamine + H+ in the cytosol. L-Glutamate:ammonia ligase (ADP-forming) (EC 6.3.1.2), encoded by CDC73684.1.
- H2O + L-Glutamine → NH3 + L-Glutamate in the cytosol. L-Glutamine amidohydrolase (EC 3.5.1.2, 3.5.1.38, 6.3.5.4), encoded by CDC73061.1 or CDC73063.1 or CDC67898.1.
- H2O + NADP + L-Glutamate ⇌ NADPH + NH3 + 2-Oxoglutarate + H+ in the cytosol. L-Glutamate:NADP+ oxidoreductase (deaminating) (EC 1.4.1.3, 1.4.1.4), encoded by CDC73369.1 or CDC68421.1 or CDC71456.1 or CDC73693.1 or CDC71271.1 or CDC73690.1 or CDC69758.1.
- 2-Oxoglutarate + L-Aspartate ⇌ L-Glutamate + Oxaloacetate in the cytosol. L-Aspartate:2-oxoglutarate aminotransferase (EC 2.6.1.1), encoded by CDC69595.1 or CDC68188.1 or CDC68327.1 or CDC68979.1.
- NADP + 2 L-Glutamate ⇌ NADPH + 2-Oxoglutarate + L-Glutamine + H+ in the cytosol. L-Glutamate:NADP+ oxidoreductase (transaminating) (EC 1.4.1.13), encoded by (CDC71456.1 or CDC73693.1 or CDC71271.1) and (CDC73690.1 or CDC69758.1).

Subsystem: Alanine, aspartate and glutamate metabolism